# Cardiolipin Biosynthesis CL(17:0/18:1(11Z)/17:0/18:1(11Z)) (SMP0668763)

Organism: Escherichia coli (strain SMS-3-5 / SECEC)
Category: Metabolite Pathway / Metabolic
Propagated by homology from SMP0631140

## Description
Phospholipids are membrane components in E. coli. The major phospholipids of E. coli are phosphatidylethanolamine, phosphatidylglycerol, and cardiolipin. All phospholipids contain sn-glycerol-3-phosphate esterified with fatty acids at the sn-1 and sn-2 positions. The reaction starts from a glycerone phosphate (dihydroxyacetone phosphate) produced in glycolysis. The glycerone phosphate is transformed into an sn-glycerol 3-phosphate (glycerol 3 phosphate) by NADPH-driven glycerol-3-phosphate dehydrogenase. sn-Glycerol 3-phosphate is transformed to a 1-acyl-sn-glycerol 3-phosphate (lysophosphatidic acid). This can be achieved by an sn-glycerol-3-phosphate acyltransferase that interacts either with a long-chain acyl-CoA or with an acyl-[acp]. The 1-acyl-sn-glycerol 3-phosphate is transformed into a 1,2-diacyl-sn-glycerol 3-phosphate (phosphatidic acid) through a 1-acylglycerol-3-phosphate O-acyltransferase. This compound is then converted into a CPD-diacylglycerol through a CTP phosphatidate cytididyltransferase. CPD-diacylglycerol can be transformed either into an L-1-phosphatidylserine or an L-1-phosphatidylglycerol-phosphate through a phosphatidylserine synthase or a phosphatidylglycerophosphate synthase, respectively. The L-1-phosphatidylserine transforms into L-1-phosphatidylethanolamine through a phosphatidylserine decarboxylase. On the other hand, L-1-phosphatidylglycerol-phosphate gets transformed into an L-1-phosphatidyl-glycerol through a phosphatidylglycerophosphatase. These 2 products combine to produce a cardiolipin and an ethanolamine. The L-1 phosphatidyl-glycerol can also interact with cardiolipin synthase resulting in a glycerol and a cardiolipin.

## References
PMID 18708504